Cardiolipin Biosynthesis CL(18:2(9Z,12Z)/22:5(7Z,10Z,13Z,16Z,19Z)/22:5(7Z,10Z,13Z,16Z,19Z)/16:0) (SMP0079723, PW080739)

Organism: Bos taurus
Category: Metabolic

Summary
Cardiolipin (CL) is an important component of the inner mitochondrial membrane where it constitutes about 20% of the total lipid composition. It is essential for the optimal function of numerous enzymes that are involved in mitochondrial energy metabolism. (Wikipedia) Cardiolipin biosynthesis occurs mainly in the mitochondria, but there also exists an alternative synthesis route for CDP-diacylglycerol that takes place in the endoplasmic reticulum. This second route may supplement this pathway. All membrane-localized enzymes are coloured dark green in the image. First, dihydroxyacetone phosphate (or glycerone phosphate) from glycolysis is used by the cytosolic enzyme glycerol-3-phosphate dehydrogenase [NAD(+)] to synthesize sn-glycerol 3-phosphate. Second, the mitochondrial outer membrane enzyme glycerol-3-phosphate acyltransferase esterifies an acyl-group to the sn-1 position of sn-glycerol 3-phosphate to form 1-acyl-sn-glycerol 3-phosphate (lysophosphatidic acid or LPA). Third, the enzyme 1-acyl-sn-glycerol-3-phosphate acyltransferase converts LPA into phosphatidic acid (PA or 1,2-diacyl-sn-glycerol 3-phosphate) by esterifying an acyl-group to the sn-2 position of the glycerol backbone. PA is then transferred to the inner mitochondrial membrane to continue cardiolipin synthesis. Fourth, magnesium-dependent phosphatidate cytidylyltransferase catalyzes the conversion of PA into CDP-diacylglycerol. Fifth, CDP-diacylglycerol--glycerol-3-phosphate 3-phosphatidyltransferase synthesizes phosphatidylglycerophosphate (PGP). Sixth, phosphatidylglycerophosphatase and protein-tyrosine phosphatase dephosphorylates PGP to form phosphatidylglycerol (PG). Last, cardiolipin synthase catalyzes the synthesis of cardiolipin by transferring a phosphatidyl group from a second CDP-diacylglycerol to PG. It requires a divalent metal cation cofactor.

Proteins
Glycerol-3-phosphate dehydrogenase [NAD(+)], cytoplasmic (GPD1, Q5EA88); Phosphatidate cytidylyltransferase 2 (CDS2, A0JNC1); Dihydroxyacetone phosphate acyltransferase (GNPAT, A4IF87); CDP-diacylglycerol--glycerol-3-phosphate 3-phosphatidyltransferase, mitochondrial (PGS1, Q2KJ28); CRLS1 protein (CRLS1, A5PJS7); Protein tyrosine phosphatase, mitochondrial 1 (PTPMT1, Q2NKZ7); 1-acyl-sn-glycerol-3-phosphate acyltransferase delta (AGPAT4, Q5E9R2)

Metabolites
CDP-DG(18:2(9Z,12Z)/22:5(7Z,10Z,13Z,16Z,19Z)); CDP-DG(22:5(7Z,10Z,13Z,16Z,19Z)/16:0); CL(18:2(9Z,12Z)/22:5(7Z,10Z,13Z,16Z,19Z)/22:5(7Z,10Z,13Z,16Z,19Z)/16:0); Clupanodonoyl-CoA; Coenzyme A; Cytidine monophosphate; Cytidine triphosphate; Dihydroxyacetone phosphate; Glycerol 3-phosphate; Hydrogen Ion; LPA(18:2(9Z,12Z)/0:0); Linoleoyl-CoA; NAD; NADH; PA(18:2(9Z,12Z)/22:5(7Z,10Z,13Z,16Z,19Z)); PG(18:2(9Z,12Z)/22:5(7Z,10Z,13Z,16Z,19Z)); PGP(18:2(9Z,12Z)/22:5(7Z,10Z,13Z,16Z,19Z)); Phosphate; Pyrophosphate; Water

Reactions
1. NADH + Dihydroxyacetone phosphate + Hydrogen Ion => NAD + Glycerol 3-phosphate; catalysed by Glycerol-3-phosphate dehydrogenase [NAD(+)], cytoplasmic (GPD1)
2. Linoleoyl-CoA + Glycerol 3-phosphate => Coenzyme A + LPA(18:2(9Z,12Z)/0:0); catalysed by Dihydroxyacetone phosphate acyltransferase (GNPAT)
3. Clupanodonoyl-CoA + LPA(18:2(9Z,12Z)/0:0) => Coenzyme A + PA(18:2(9Z,12Z)/22:5(7Z,10Z,13Z,16Z,19Z)); catalysed by 1-acyl-sn-glycerol-3-phosphate acyltransferase delta (AGPAT4)
4. Transport: PA(18:2(9Z,12Z)/22:5(7Z,10Z,13Z,16Z,19Z)) [Mitochondrial Outer Membrane] => PA(18:2(9Z,12Z)/22:5(7Z,10Z,13Z,16Z,19Z)) [Mitochondrial Inner Membrane]
5. PA(18:2(9Z,12Z)/22:5(7Z,10Z,13Z,16Z,19Z)) + Cytidine triphosphate => CDP-DG(18:2(9Z,12Z)/22:5(7Z,10Z,13Z,16Z,19Z)) + Pyrophosphate; catalysed by Phosphatidate cytidylyltransferase 2 (CDS2); EC 2.7.7.41
6. CDP-DG(18:2(9Z,12Z)/22:5(7Z,10Z,13Z,16Z,19Z)) + Glycerol 3-phosphate => Cytidine monophosphate + PGP(18:2(9Z,12Z)/22:5(7Z,10Z,13Z,16Z,19Z)); catalysed by CDP-diacylglycerol--glycerol-3-phosphate 3-phosphatidyltransferase, mitochondrial (PGS1); EC 2.7.8.5
7. Water + PGP(18:2(9Z,12Z)/22:5(7Z,10Z,13Z,16Z,19Z)) => PG(18:2(9Z,12Z)/22:5(7Z,10Z,13Z,16Z,19Z)) + Phosphate; catalysed by Protein tyrosine phosphatase, mitochondrial 1 (PTPMT1)
8. PG(18:2(9Z,12Z)/22:5(7Z,10Z,13Z,16Z,19Z)) + CDP-DG(22:5(7Z,10Z,13Z,16Z,19Z)/16:0) => Cytidine monophosphate + CL(18:2(9Z,12Z)/22:5(7Z,10Z,13Z,16Z,19Z)/22:5(7Z,10Z,13Z,16Z,19Z)/16:0); catalysed by CRLS1 protein (CRLS1)

Linked pathways
Glycolysis via Dihydroxyacetone phosphate